Steroid biosynthesis in an organism or community that the file does not name
Subsystem of cmtKEGG (sysbiomics/Cordyceps_militaris-GEM), a genome-scale metabolic model of an organism or community that the file does not name. It holds 37 reactions and 24 genes.

1. farnesyl-diphosphate:farnesyl-diphosphate farnesyltransferase, EC 2.5.1.21, 2.5.1.96, 2.5.1.103
   2 trans,trans-Farnesyl diphosphate <-> Diphosphate + Presqualene diphosphate  (system)
   Genes: CCM_07634
   Note: Included by getKEGGModelFromOrganism (without HMMs)

2. presqualene-diphosphate diphosphate-lyase (reducing, squalene-forming), EC 1.3.1.96, 2.5.1.21
   NADPH + H+ + Presqualene diphosphate <-> NADP+ + Diphosphate + Squalene  (system)
   Genes: CCM_07634
   Note: Included by getKEGGModelFromOrganism (without HMMs)

3. squalene,NADPH-hemoprotein:oxygen oxidoreductase (2,3-epoxidizing), EC 1.14.14.17
   Oxygen + Squalene + [Reduced NADPH---hemoprotein reductase] <-> H2O + (S)-2,3-Epoxysqualene + [Oxidized NADPH---hemoprotein reductase]  (system)
   Genes: CCM_07184
   Note: Included by getKEGGModelFromOrganism (without HMMs)

4. (S)-2,3-Epoxysqualene mutase (cyclizing, lanosterol-forming), EC 5.4.99.7
   (S)-2,3-Epoxysqualene <-> Lanosterol  (system)
   Genes: CCM_09526
   Note: Included by getKEGGModelFromOrganism (without HMMs)

5. lanosterol delta24-reductase, EC 1.3.1.72
   NADPH + H+ + Lanosterol <-> NADP+ + 24,25-Dihydrolanosterol  (system)
   Genes: CCM_05983
   Note: Included by getKEGGModelFromOrganism (without HMMs)

6. lanosterol,[reduced NADPH---hemoprotein reductase]:oxygen oxidoreductase (14-methyl cleaving), EC 1.14.14.154
   3 Oxygen + Lanosterol + 3 [Reduced NADPH---hemoprotein reductase] <-> 4 H2O + Formate + 3 [Oxidized NADPH---hemoprotein reductase] + 4,4-Dimethyl-5alpha-cholesta-8,14,24-trien-3beta-ol  (system)
   Genes: CCM_03617 or CCM_05535
   Note: Included by getKEGGModelFromOrganism (without HMMs)

7. obtusifoliol,[reduced NADPH---hemoprotein reductase]:oxygen oxidoreductase (14-methyl cleaving), EC 1.14.14.154
   3 Oxygen + Obtusifoliol + 3 [Reduced NADPH---hemoprotein reductase] <-> 4 H2O + Formate + 3 [Oxidized NADPH---hemoprotein reductase] + 4alpha-Methyl-5alpha-ergosta-8,14,24(28)-trien-3beta-ol  (system)
   Genes: CCM_03617 or CCM_05535
   Note: Included by getKEGGModelFromOrganism (without HMMs)

8. rxn07314, EC 1.3.1.70
   NADPH + H+ + 4alpha-Methyl-5alpha-ergosta-8,14,24(28)-trien-3beta-ol <-> NADP+ + 4alpha-Methylfecosterol  (system)
   Genes: CCM_02751 or CCM_03387
   Note: Included by getKEGGModelFromOrganism (without HMMs)

9. rxn07315, EC 5.3.3.5
   4alpha-Methylfecosterol <-> 24-Methylenelophenol  (system)
   Genes: CCM_07516 or CCM_07586 or CCM_08895
   Note: Included by getKEGGModelFromOrganism (without HMMs)

10. 4,4-dimethyl-5a-cholesta-8,24-dien-3b-ol:NADP+ D14-oxidoreductase, EC 1.3.1.70
   NADP+ + 14-Demethyllanosterol <-> NADPH + H+ + 4,4-Dimethyl-5alpha-cholesta-8,14,24-trien-3beta-ol  (system)
   Genes: CCM_02751 or CCM_03387
   Note: Included by getKEGGModelFromOrganism (without HMMs)

11. 5alpha-Cholest-7-en-3beta-ol delta7-delta8-isomerase, EC 5.3.3.5
   Lathosterol <-> 5alpha-Cholest-8-en-3beta-ol  (system)
   Genes: CCM_07516 or CCM_07586 or CCM_08895
   Note: Included by getKEGGModelFromOrganism (without HMMs)

12. rxn03007, EC 1.3.1.72
   NADPH + H+ + Zymosterol <-> NADP+ + 5alpha-Cholest-8-en-3beta-ol  (system)
   Genes: CCM_05983
   Note: Included by getKEGGModelFromOrganism (without HMMs)

13. S-Adenosyl-L-methionine:zymosterol C-methyltransferase, EC 2.1.1.41
   S-Adenosyl-L-methionine + Zymosterol <-> S-Adenosyl-L-homocysteine + Fecosterol  (system)
   Genes: CCM_04684 or CCM_08656
   Note: Included by getKEGGModelFromOrganism (without HMMs)

14. rxn07312, EC 2.1.1.41
   S-Adenosyl-L-methionine + Cycloartenol <-> S-Adenosyl-L-homocysteine + 24-Methylenecycloartanol  (system)
   Genes: CCM_04684 or CCM_08656
   Note: Included by getKEGGModelFromOrganism (without HMMs)

15. C-8 sterol isomerase
   Fecosterol <-> Episterol  (system)
   Genes: CCM_07765
   Note: Included by getKEGGModelFromOrganism (without HMMs)

16. episterol,ferrocytochrome b5:oxygen oxidoreductase 5,6-dehydrogenating, EC 1.14.19.20
   Oxygen + 2 H+ + 2 Ferrocytochrome b5 + Episterol <-> 2 H2O + 2 Ferricytochrome b5 + 5-Dehydroepisterol  (system)
   Genes: CCM_01839 or CCM_08632
   Note: Included by getKEGGModelFromOrganism (without HMMs)

17. lathosterol,ferrocytochrome b5:oxygen oxidoreductase 5,6-dehydrogenating, EC 1.14.19.20
   Oxygen + 2 H+ + 2 Ferrocytochrome b5 + Lathosterol <-> 2 H2O + 2 Ferricytochrome b5 + 7-Dehydrocholesterol  (system)
   Genes: CCM_01839 or CCM_08632
   Note: Included by getKEGGModelFromOrganism (without HMMs)

18. delta7-avenasterol,ferrocytochrome b5:oxygen oxidoreductase 5,6-dehydrogenating, EC 1.14.19.20
   Oxygen + 2 H+ + 2 Ferrocytochrome b5 + Delta7-Avenasterol <-> 2 H2O + 2 Ferricytochrome b5 + 5-Dehydroavenasterol  (system)
   Genes: CCM_01839 or CCM_08632
   Note: Included by getKEGGModelFromOrganism (without HMMs)

19. episterol,ferrocytochrome b5:oxygen oxidoreductase 5,6-dehydrogenating, EC 1.14.19.20
   Oxygen + 2 H+ + 2 Ferrocytochrome b5 + Episterol <-> 2 H2O + 2 Ferricytochrome b5 + 5,7,24(28)-Ergostatrienol  (system)
   Genes: CCM_01839 or CCM_08632
   Note: Included by getKEGGModelFromOrganism (without HMMs)

20. ergosta-5,7,24(28)-trien-3beta-ol,NADPH:oxygen oxidoreductase (22,23-dehydrogenating), EC 1.14.19.41
   NADPH + Oxygen + H+ + 5,7,24(28)-Ergostatrienol <-> 2 H2O + NADP+ + Ergosta-5,7,22,24(28)-tetraen-3beta-ol  (system)
   Genes: CCM_02962
   Note: Included by getKEGGModelFromOrganism (without HMMs)

21. ergosterol:NADP+ Delta24(24(1))-oxidoreductase, EC 1.3.1.71
   NADP+ + Ergosterol <-> NADPH + H+ + Ergosta-5,7,22,24(28)-tetraen-3beta-ol  (system)
   Genes: CCM_00528
   Note: Included by getKEGGModelFromOrganism (without HMMs)

22. rxn07318, EC 1.3.1.21
   5-Dehydroavenasterol <-> Isofucosterol  (system)
   Genes: CCM_08633
   Note: Included by getKEGGModelFromOrganism (without HMMs)

23. rxn07319, EC 1.3.1.-
   NADPH + H+ + Isofucosterol <-> NADP+ + beta-Sitosterol  (system)
   Genes: CCM_05983
   Note: Included by getKEGGModelFromOrganism (without HMMs)

24. Cholesterol:NAD+ delta7-oxidoreductase, EC 1.3.1.21
   NAD+ + Cholesterol <-> NADH + H+ + 7-Dehydrocholesterol  (system)
   Genes: CCM_08633
   Note: Included by getKEGGModelFromOrganism (without HMMs)

25. cholesterol:NADP+ delta7-oxidoreductase, EC 1.3.1.21
   NADP+ + Cholesterol <-> NADPH + H+ + 7-Dehydrocholesterol  (system)
   Genes: CCM_08633
   Note: Included by getKEGGModelFromOrganism (without HMMs)

26. rxn11682, EC 1.3.1.72
   NADPH + H+ + 7-Dehydrodesmosterol <-> NADP+ + 7-Dehydrocholesterol  (system)
   Genes: CCM_05983
   Note: Included by getKEGGModelFromOrganism (without HMMs)

27. rxn07323, EC 1.3.1.21
   5-Dehydroepisterol <-> 24-Methylenecholesterol  (system)
   Genes: CCM_08633
   Note: Included by getKEGGModelFromOrganism (without HMMs)

28. rxn07324, EC 1.3.1.-
   NADPH + H+ + 24-Methylenecholesterol <-> NADP+ + Campesterol  (system)
   Genes: CCM_05983
   Note: Included by getKEGGModelFromOrganism (without HMMs)

29. R11096, EC 1.3.1.-
   NADPH + H+ + 24-Methylenecholesterol <-> NADP+ + 24-epi-Campesterol  (system)
   Genes: CCM_05983
   Note: Included by getKEGGModelFromOrganism (without HMMs)

30. delta8,24-Cholestadien-3beta-ol delta7-delta8-isomerase, EC 5.3.3.5
   Zymosterol <-> 5alpha-Cholesta-7,24-dien-3beta-ol  (system)
   Genes: CCM_07516 or CCM_07586 or CCM_08895
   Note: Included by getKEGGModelFromOrganism (without HMMs)

31. lanosterol D24-reductase, EC 1.3.1.72
   NADP+ + Lathosterol <-> NADPH + H+ + 5alpha-Cholesta-7,24-dien-3beta-ol  (system)
   Genes: CCM_05983
   Note: Included by getKEGGModelFromOrganism (without HMMs)

32. rxn07325, EC 1.1.1.170
   NADP+ + 4alpha-Methylzymosterol-4-carboxylate <-> NADPH + CO2 + H+ + 3-Keto-4-methylzymosterol  (system)
   Genes: CCM_07037
   Note: Included by getKEGGModelFromOrganism (without HMMs)

33. 4alpha-methylzymosterol:NADP+ 3-oxidoreductase, EC 1.1.1.270
   NADPH + H+ + 3-Keto-4-methylzymosterol <-> NADP+ + 4alpha-Methylzymosterol  (system)
   Genes: CCM_05105
   Note: Included by getKEGGModelFromOrganism (without HMMs)

34. rxn11681, EC 1.3.1.72
   NADPH + H+ + 14-Demethyllanosterol <-> NADP+ + 4,4-Dimethyl-5alpha-cholesta-8-en-3beta-ol  (system)
   Genes: CCM_05983
   Note: Included by getKEGGModelFromOrganism (without HMMs)

35. cholesterol:NADP+ Delta24-oxidoreductase, EC 1.3.1.72
   NADP+ + Cholesterol <-> NADPH + H+ + Desmosterol  (system)
   Genes: CCM_05983
   Note: Included by getKEGGModelFromOrganism (without HMMs)

36. Acyl-CoA:cholesterol O-acyltransferase, EC 2.3.1.26
   Acyl-CoA + Cholesterol <-> CoA + Cholesterol ester  (system)
   Genes: CCM_07840
   Note: Included by getKEGGModelFromOrganism (without HMMs)

37. cholesterol ester acylhydrolase, EC 3.1.1.13
   H2O + Cholesterol ester -> Fatty acid + Cholesterol  (system)
   Genes: CCM_03413 or CCM_08202
   Note: Included by getKEGGModelFromOrganism (without HMMs)

Genes: CCM_07634, CCM_08633, CCM_05983, CCM_07840, CCM_03413, CCM_08202, CCM_07184, CCM_09526, CCM_07516, CCM_07586, CCM_08895, CCM_04684, CCM_08656, CCM_02751, CCM_03387, CCM_03617, CCM_05535, CCM_00528, CCM_01839, CCM_08632, CCM_07037, CCM_05105, CCM_07765, CCM_02962